A KEGG organism pathway
Organism: Xanthomonas citri pv. citri UI7 (Prokaryotes > Bacteria > other Gammaproteobacteria > Xanthomonas)
Derived from the reference map by orthology, which does not show that the pathway is active here.

[Genes]
  J159_00245: Ku protein, prokaryotic [K10979]
  J159_02575: ATP-dependent DNA ligase LigD phosphoesterase module/ATP-dependent DNA ligase LigD polymerase module [K01971; EC 6.5.1.1]

This pathway is Non-homologous end-joining - Xanthomonas citri pv. citri UI7.
KEGG pathway xcu03450
Class: Genetic Information Processing > Replication and repair
